One subsystem of Path2Models BMID000000140960, a genome-scale metabolic model of Streptococcus pneumoniae serotype 19F (strain G54): 11 reactions and 11 genes.
The model assigns no subsystems; reactions are grouped by the KEGG pathway of their KEGG reaction, so a group may be only a fragment of its pathway. Arrows are two-way because the pipeline did not curate directions.

1. ATP:FMN adenylyltransferase, EC 2.7.7.2
   H(+) + ATP + flavin mononucleotide ⇌ diphosphate(3-) + FAD  (intracellular)
   Genes: SPG_1028 or MetaCyc_GCA3_1028_MONOMER

2. GTP 7,8-8,9-dihydrolase (diphosphate-forming), EC 3.5.4.25
   3 H2O + GTP ⇌ 2 H(+) + diphosphate(3-) + formate + 2,5-diamino-4-hydroxy-6-(5-phosphonatoribosylamino)pyrimidine(3-)  (intracellular)
   Genes: SPG_0167 or MetaCyc_GCA3_167_MONOMER

3. 2,5-Diamino-6-hydroxy-4-(5-phosphoribosylamino)-pyrimidine 2-aminohydrolase, EC 3.5.4.26
   H(+) + H2O + 2,5-diamino-4-hydroxy-6-(5-phosphonatoribosylamino)pyrimidine(3-) ⇌ NH4(+) + 5-amino-6-(5-phospho-D-ribosylamino)uracil  (intracellular)
   Genes: SPG_0169 or MetaCyc_GCA3_169_MONOMER

4. 5-amino-6-(5-phosphoribitylamino)uracil:NADP+ 1'-oxidoreductase, EC 1.1.1.193
   H(+) + 5-amino-6-(5-phospho-D-ribosylamino)uracil + NADPH ⇌ 5-amino-6-(5-phospho-D-ribitylamino)uracil + NADP(+)  (intracellular)
   Genes: SPG_0169 or MetaCyc_GCA3_169_MONOMER

5. R07280, EC 3.1.3.-
   5-amino-6-(D-ribitylamino)uracil + phosphate ⇌ 5-amino-6-(5-phospho-D-ribitylamino)uracil + H2O  (intracellular)

6. FMNH2:NADP+ oxidoreductase, EC 1.5.1.-, 1.5.1.29, 1.5.1.38, 1.5.1.39
   2 H(+) + flavin mononucleotide + NADPH ⇌ FMNH2 + NADP(+)  (intracellular)
   Genes: MetaCyc_GCA3_1471_MONOMER

7. D-ribulose 5-phosphate formate-lyase (L-3,4-dihydroxybutan-2-one 4-phosphate-forming), EC 4.1.99.12
   H(+) + 1-deoxy-L-glycero-tetrulose 4-phosphate + formate ⇌ D-ribulose 5-phosphate(2-)  (intracellular)
   Genes: SPG_0167 or MetaCyc_GCA3_167_MONOMER

8. ATP:riboflavin 5'-phosphotransferase, EC 2.7.1.26
   H(+) + flavin mononucleotide + ADP ⇌ riboflavin + ATP  (intracellular)
   Genes: SPG_1028 or MetaCyc_GCA3_1028_MONOMER

9. 6,7-Dimethyl-8-(1-D-ribityl)lumazine:6,7-dimethyl-8-(1-D-ribityl)lumazine 2,3-butanediyltransferase, EC 2.5.1.9
   H(+) + riboflavin + 5-amino-6-(D-ribitylamino)uracil ⇌ H(+) + 2 6,7-dimethyl-8-(1-D-ribityl)lumazine  (intracellular)
   Genes: SPG_0168 or MetaCyc_GCA3_166_MONOMER or MetaCyc_GCA3_168_MONOMER

10. 5-amino-6-(D-ribitylamino)uracil butanedionetransferase, EC 2.5.1.78, 2.5.1.9
   H(+) + 6,7-dimethyl-8-(1-D-ribityl)lumazine + 2 H2O + phosphate ⇌ H(+) + 1-deoxy-L-glycero-tetrulose 4-phosphate + 5-amino-6-(D-ribitylamino)uracil  (intracellular)
   Genes: SPG_0166 or MetaCyc_GCA3_166_MONOMER

11. CTP:riboflavin 5'-phosphotransferase, EC 2.7.1.161
   H(+) + CDP + flavin mononucleotide ⇌ riboflavin + CTP(3-)  (intracellular)
   Genes: SPG_1028

Genes: SPG_0167, MetaCyc_GCA3_167_MONOMER, SPG_1028, MetaCyc_GCA3_1028_MONOMER, SPG_0169, MetaCyc_GCA3_169_MONOMER, SPG_0166, MetaCyc_GCA3_166_MONOMER, SPG_0168, MetaCyc_GCA3_168_MONOMER, MetaCyc_GCA3_1471_MONOMER

Subsystem: Riboflavin metabolism